Generated by homology with MetaCyc database (JunGeng/Microbiota-D3): L-serine biosynthesis I
Organism: Methanobrevibacter smithii ATCC 35061
3 reactions and 4 genes.

1. 3-phospho-L-serine phosphatase;3-phosphoserine phosphatase;L-3-phosphoserine phosphatase (RXN0-5114), EC 3.1.3.3
   3-phospho-L-serine + H2O -> phosphate + L-serine  (system)
   Genes: serB [WP_011954064.1]

2. phosphoserine transaminase;phosphoserine aminotransferase;3-phosphoserine aminotransferase (PSERTRANSAM-RXN), EC 2.6.1.52
   2-oxoglutarate + 3-phospho-L-serine <-> 3-phosphooxypyruvate + L-glutamate  (system)
   Genes: MSM_RS03395 [WP_011954038.1] or MSM_RS07590 [WP_011954557.1]

3. D-3-phosphoglycerate dehydrogenase (PGLYCDEHYDROG-RXN), EC 1.1.1.95
   3-phospho-D-glycerate + NAD+ <-> 3-phosphooxypyruvate + NADH + H+  (system)
   Genes: serA [WP_011953898.1]

Genes: serB, MSM_RS03395, MSM_RS07590, serA